One subsystem of AGORA2 Clostridium perfringens str 13, a genome-scale metabolic model of Clostridium perfringens str 13, version 2.01: 11 reactions and 9 genes.

- Acetyl-CoA + Butanoyl-CoA <-> 3-Oxohexanoyl-CoA + Coenzyme A in the cytosol. acetyl-CoA C-acyltransferase (butanoyl-CoA) (r) (EC 2.3.1.16), encoded by CPE_RS11275 or (CPE_RS11275 or I6G60_RS04325 [WP_003457425.1]).
- Acetyl-CoA + Hexanoyl-CoA (n-C6:0CoA) <-> 3-Oxooctanoyl-CoA + Coenzyme A in the cytosol. acetyl-CoA C-acyltransferase (hexanoyl-CoA) (r) (EC 2.3.1.16), encoded by CPE_RS11275.
- Acetyl-CoA + Octanoyl-CoA (n-C8:0CoA) <-> 3-Oxodecanoyl-CoA + Coenzyme A in the cytosol. acetyl-CoA C-acyltransferase (octanoyl-CoA) (r) (EC 2.3.1.16), encoded by CPE_RS11275.
- Acetyl-CoA + Decanoyl-CoA (n-C10:0CoA) <-> 3-Oxododecanoyl-CoA + Coenzyme A in the cytosol. acetyl-CoA C-acyltransferase (decanoyl-CoA) (r) (EC 2.3.1.16), encoded by CPE_RS11275.
- Acetyl-CoA + Dodecanoyl-CoA (n-C12:0CoA) <-> 3-Oxotetradecanoyl-CoA + Coenzyme A in the cytosol. acetyl-CoA C-acyltransferase (dodecanoyl-CoA) (r) (EC 2.3.1.16), encoded by CPE_RS11275.
- Acetyl-CoA + Tetradecanoyl-CoA (n-C14:0CoA) <-> 3-oxopalmitoyl-CoA(4-) + Coenzyme A in the cytosol. acetyl-CoA C-acyltransferase (tetradecanoyl-CoA) (r) (EC 2.3.1.16), encoded by CPE_RS11275.
- Water + O-Acylcarnitine <-> R total + L-Carnitine + proton in the cytosol. O-Acylcarnitine acylhydrolase, encoded by WP_011010148.1.
- acyl carrier protein + Acetyl-CoA <-> Acetyl-ACP + Coenzyme A in the cytosol. Acetyl Coenzyme A Acp Transacylase (EC 2.3.1.38), encoded by CPE_RS05700 and CPE_RS05685.
- (S)-3-Hydroxyacyl-CoA + Nicotinamide adenine dinucleotide <-> 3-Oxoacyl-CoA + proton + Nicotinamide adenine dinucleotide - reduced in the cytosol. (3S)-3-Hydroxyacyl-CoA:NAD+ oxidoreductase, encoded by CPE_RS11915.
- 3-Hydroxybutanoyl-CoA + Nicotinamide adenine dinucleotide phosphate <-> Acetoacetyl-CoA + 2 proton + Nicotinamide adenine dinucleotide phosphate - reduced in the cytosol. (S)-3-Hydroxybutanoyl-CoA:NADP+ oxidoreductase, encoded by I6G60_RS03715 [WP_003454476.1] or CPE_RS11915.
- O2 + Palmitoyl-CoA (n-C16:0CoA) + All-trans-Retinol -> Retinyl Palmitate + Coenzyme A + Water in the cytosol. Palmitoyl-CoA:retinol O-acyltransferase, encoded by pta [WP_003458455.1] or CPE_RS08880.

Subsystem: Fatty acid oxidation